Cardiolipin Biosynthesis CL(a-13:0/18:2(9Z,11Z)/i-20:0/i-24:0) (SMP0043589, PW044493)

Organism: Homo sapiens
Category: Disease

Description:
Cardiolipin (CL) is an important component of the inner mitochondrial membrane where it constitutes about 20% of the total lipid composition. It is essential for the optimal function of numerous enzymes that are involved in mitochondrial energy metabolism. (Wikipedia) Cardiolipin biosynthesis occurs mainly in the mitochondria, but there also exists an alternative synthesis route for CDP-diacylglycerol that takes place in the endoplasmic reticulum. This second route may supplement this pathway. All membrane-localized enzymes are coloured dark green in the image. First, dihydroxyacetone phosphate (or glycerone phosphate) from glycolysis is used by the cytosolic enzyme glycerol-3-phosphate dehydrogenase [NAD(+)] to synthesize sn-glycerol 3-phosphate. Second, the mitochondrial outer membrane enzyme glycerol-3-phosphate acyltransferase esterifies an acyl-group to the sn-1 position of sn-glycerol 3-phosphate to form 1-acyl-sn-glycerol 3-phosphate (lysophosphatidic acid or LPA). Third, the enzyme 1-acyl-sn-glycerol-3-phosphate acyltransferase converts LPA into phosphatidic acid (PA or 1,2-diacyl-sn-glycerol 3-phosphate) by esterifying an acyl-group to the sn-2 position of the glycerol backbone. PA is then transferred to the inner mitochondrial membrane to continue cardiolipin synthesis. Fourth, magnesium-dependent phosphatidate cytidylyltransferase catalyzes the conversion of PA into CDP-diacylglycerol. Fifth, CDP-diacylglycerol--glycerol-3-phosphate 3-phosphatidyltransferase synthesizes phosphatidylglycerophosphate (PGP). Sixth, phosphatidylglycerophosphatase and protein-tyrosine phosphatase dephosphorylates PGP to form phosphatidylglycerol (PG). Last, cardiolipin synthase catalyzes the synthesis of cardiolipin by transferring a phosphatidyl group from a second CDP-diacylglycerol to PG. It requires a divalent metal cation cofactor. Newly synthesized cardiolipins undergo remodeling, a process carried out by the enzyme tafazzin. A mutated tafazzin gene disrupts this post-synthetic remodeling and causes Barth syndrome (BTHS), an X-linked human disease (PMID: 16973164). BTHS patients seem to lack acyl specificity and consequently, many potential cardiolipin species can exist (PMID: 16226238).

Steps:
1. NADH + Dihydroxyacetone phosphate + Hydrogen Ion => NAD + Glycerol 3-phosphate; enzyme: Glycerol-3-phosphate dehydrogenase [NAD(+)], cytoplasmic (GPD1)
2. Anteisotridecanoyl-CoA + Glycerol 3-phosphate => Coenzyme A + LPA(a-13:0/0:0); enzyme: Glycerol-3-phosphate acyltransferase 1, mitochondrial (GPAM)
3. LPA(a-13:0/0:0) + (9Z,11Z)-Octadecadienoyl-CoA => Coenzyme A + PA(a-13:0/18:2(9Z,11Z)); enzyme: 1-acyl-sn-glycerol-3-phosphate acyltransferase epsilon (AGPAT5)
4. Cytidine triphosphate + PA(a-13:0/18:2(9Z,11Z)) => CDP-DG(a-13:0/18:2(9Z,11Z)) + Pyrophosphate; enzyme: Phosphatidate cytidylyltransferase 2 (CDS2); EC 2.7.7.41
5. CDP-DG(a-13:0/18:2(9Z,11Z)) + Glycerol 3-phosphate => Cytidine monophosphate + PGP(a-13:0/18:2(9Z,11Z)); enzyme: CDP-diacylglycerol--glycerol-3-phosphate 3-phosphatidyltransferase, mitochondrial (PGS1); EC 2.7.8.5
6. Water + PGP(a-13:0/18:2(9Z,11Z)) => PG(a-13:0/18:2(9Z,11Z)) + Phosphate; enzyme: Phosphatidylglycerophosphatase and protein-tyrosine phosphatase 1 (PTPMT1)
7. PG(a-13:0/18:2(9Z,11Z)) + CDP-DG(i-20:0/i-24:0) => CL(a-13:0/18:2(9Z,11Z)/i-20:0/i-24:0) + Cytidine monophosphate; enzyme: Cardiolipin synthase (CRLS1)

Linked pathways:
Glycolysis via Dihydroxyacetone phosphate

Proteins:
Phosphatidate cytidylyltransferase 2 (CDS2, O95674); Cardiolipin synthase (CRLS1, Q9UJA2); CDP-diacylglycerol--glycerol-3-phosphate 3-phosphatidyltransferase, mitochondrial (PGS1, Q32NB8); Glycerol-3-phosphate acyltransferase 1, mitochondrial (GPAM, Q9HCL2); Glycerol-3-phosphate dehydrogenase [NAD(+)], cytoplasmic (GPD1, P21695); Phosphatidylglycerophosphatase and protein-tyrosine phosphatase 1 (PTPMT1, Q8WUK0); 1-acyl-sn-glycerol-3-phosphate acyltransferase epsilon (AGPAT5, Q9NUQ2)

Metabolites:
(9Z,11Z)-Octadecadienoyl-CoA; Anteisotridecanoyl-CoA; CDP-DG(a-13:0/18:2(9Z,11Z)); CDP-DG(i-20:0/i-24:0); CL(a-13:0/18:2(9Z,11Z)/i-20:0/i-24:0); Coenzyme A; Cytidine monophosphate; Cytidine triphosphate; Dihydroxyacetone phosphate; Glycerol 3-phosphate; Hydrogen Ion; LPA(a-13:0/0:0); NAD; NADH; PA(a-13:0/18:2(9Z,11Z)); PG(a-13:0/18:2(9Z,11Z)); PGP(a-13:0/18:2(9Z,11Z)); Phosphate; Pyrophosphate; Water

References:
PMID 16678169, PMID 21173190, PMID 22409430, PMID 18238778, PMID 16460752, PMID 24549054, PMID 7772607, PMID 14702039, PMID 17974005